Limonene and pinene degradation in Coxiella burnetii (strain Dugway 5J108-111)
Subsystem of Path2Models BMID000000141532, a genome-scale metabolic model of Coxiella burnetii (strain Dugway 5J108-111). It holds 2 reactions and 1 gene.
The model assigns no subsystems; reactions are grouped by the KEGG pathway of their KEGG reaction, so a group may be only a fragment of its pathway. Arrows are two-way because the pipeline did not curate directions.

- 3-Hydroxy-2,6-dimethyl-5-methylene-heptanoyl-CoA ⇌ trans-2-Methyl-5-isopropylhexa-2,5-dienoyl-CoA + H2O in the intracellular. trans-2-Methyl-5-isopropylhexa-2,5-dienoyl-CoA hydro-lyase (EC 4.2.1.17), encoded by CBUD_1487.
- 3-Hydroxy-2,6-dimethyl-5-methylene-heptanoyl-CoA ⇌ cis-2-Methyl-5-isopropylhexa-2,5-dienoyl-CoA + H2O in the intracellular. cis-2-Methyl-5-isopropylhexa-2,5-dienoyl-CoA hydro-lyase (EC 4.2.1.17), encoded by CBUD_1487.